Cardiolipin Biosynthesis CL(22:6(4Z,7Z,10Z,13Z,16Z,19Z)/16:0/22:6(4Z,7Z,10Z,13Z,16Z,19Z)/16:1(9Z)) (SMP0072576, PW073592)

Organism: Mus musculus
Category: Metabolic

Summary
Cardiolipin (CL) is an important component of the inner mitochondrial membrane where it constitutes about 20% of the total lipid composition. It is essential for the optimal function of numerous enzymes that are involved in mitochondrial energy metabolism (Wikipedia). Cardiolipin biosynthesis occurs mainly in the mitochondria, but there also exists an alternative synthesis route for CDP-diacylglycerol that takes place in the endoplasmic reticulum. This second route may supplement this pathway. All membrane-localized enzymes are coloured dark green in the image. First, dihydroxyacetone phosphate (or glycerone phosphate) from glycolysis is used by the cytosolic enzyme glycerol-3-phosphate dehydrogenase [NAD(+)] to synthesize sn-glycerol 3-phosphate. Second, the mitochondrial outer membrane enzyme glycerol-3-phosphate acyltransferase esterifies an acyl-group to the sn-1 position of sn-glycerol 3-phosphate to form 1-acyl-sn-glycerol 3-phosphate (lysophosphatidic acid or LPA). Third, the enzyme 1-acyl-sn-glycerol-3-phosphate acyltransferase converts LPA into phosphatidic acid (PA or 1,2-diacyl-sn-glycerol 3-phosphate) by esterifying an acyl-group to the sn-2 position of the glycerol backbone. PA is then transferred to the inner mitochondrial membrane to continue cardiolipin synthesis. Fourth, magnesium-dependent phosphatidate cytidylyltransferase catalyzes the conversion of PA into CDP-diacylglycerol. Fifth, CDP-diacylglycerol--glycerol-3-phosphate 3-phosphatidyltransferase synthesizes phosphatidylglycerophosphate (PGP). Sixth, phosphatidylglycerophosphatase and protein-tyrosine phosphatase dephosphorylates PGP to form phosphatidylglycerol (PG). Last, cardiolipin synthase catalyzes the synthesis of cardiolipin by transferring a phosphatidyl group from a second CDP-diacylglycerol to PG. It requires a divalent metal cation cofactor.

Reactions and transport
1. NADH + Dihydroxyacetone phosphate + Hydrogen Ion => NAD + Glycerol 3-phosphate; enzyme: Glycerol-3-phosphate dehydrogenase [NAD(+)], cytoplasmic (Gpd1)
2. Docosahexaenoyl-CoA + Glycerol 3-phosphate => Coenzyme A + LPA(22:6(4Z,7Z,10Z,13Z,16Z,19Z)/0:0); enzyme: Glycerol-3-phosphate acyltransferase 1, mitochondrial (Gpam)
3. Palmityl-CoA + LPA(22:6(4Z,7Z,10Z,13Z,16Z,19Z)/0:0) => Coenzyme A + PA(22:6(4Z,7Z,10Z,13Z,16Z,19Z)/16:0); enzyme: 1-acyl-sn-glycerol-3-phosphate acyltransferase epsilon (Agpat5)
4. Transport: PA(22:6(4Z,7Z,10Z,13Z,16Z,19Z)/16:0) [Mitochondrial Outer Membrane] => PA(22:6(4Z,7Z,10Z,13Z,16Z,19Z)/16:0) [Mitochondrial Inner Membrane]
5. Cytidine triphosphate + PA(22:6(4Z,7Z,10Z,13Z,16Z,19Z)/16:0) => Pyrophosphate + CDP-DG(22:6(4Z,7Z,10Z,13Z,16Z,19Z)/16:0); enzyme: Phosphatidate cytidylyltransferase 2 (Cds2); EC 2.7.7.41
6. CDP-DG(22:6(4Z,7Z,10Z,13Z,16Z,19Z)/16:0) + Glycerol 3-phosphate => Cytidine monophosphate + PGP(22:6(4Z,7Z,10Z,13Z,16Z,19Z)/16:0); enzyme: CDP-diacylglycerol--glycerol-3-phosphate 3-phosphatidyltransferase, mitochondrial (Pgs1); EC 2.7.8.5
7. Water + PGP(22:6(4Z,7Z,10Z,13Z,16Z,19Z)/16:0) => Phosphate + PG(22:6(4Z,7Z,10Z,13Z,16Z,19Z)/16:0); enzyme: Phosphatidylglycerophosphatase and protein-tyrosine phosphatase 1 (Ptpmt1)
8. PG(22:6(4Z,7Z,10Z,13Z,16Z,19Z)/16:0) + CDP-DG(22:6(4Z,7Z,10Z,13Z,16Z,19Z)/16:1(9Z)) => CL(22:6(4Z,7Z,10Z,13Z,16Z,19Z)/16:0/22:6(4Z,7Z,10Z,13Z,16Z,19Z)/16:1(9Z)) + Cytidine monophosphate; enzyme: Cardiolipin synthase (CMP-forming) (Crls1)

Linked pathways
Glycolysis via Dihydroxyacetone phosphate

Proteins
Glycerol-3-phosphate acyltransferase 1, mitochondrial (Gpam, Q61586); Phosphatidylglycerophosphatase and protein-tyrosine phosphatase 1 (Ptpmt1, Q66GT5); CDP-diacylglycerol--glycerol-3-phosphate 3-phosphatidyltransferase, mitochondrial (Pgs1, Q8BHF7); Phosphatidate cytidylyltransferase 2 (Cds2, Q99L43); 1-acyl-sn-glycerol-3-phosphate acyltransferase epsilon (Agpat5, Q9D1E8); Cardiolipin synthase (CMP-forming) (Crls1, Q80ZM8); Glycerol-3-phosphate dehydrogenase [NAD(+)], cytoplasmic (Gpd1, P13707)

Metabolites
CDP-DG(22:6(4Z,7Z,10Z,13Z,16Z,19Z)/16:0); CDP-DG(22:6(4Z,7Z,10Z,13Z,16Z,19Z)/16:1(9Z)); CL(22:6(4Z,7Z,10Z,13Z,16Z,19Z)/16:0/22:6(4Z,7Z,10Z,13Z,16Z,19Z)/16:1(9Z)); Coenzyme A; Cytidine monophosphate; Cytidine triphosphate; Dihydroxyacetone phosphate; Docosahexaenoyl-CoA; Glycerol 3-phosphate; Hydrogen Ion; LPA(22:6(4Z,7Z,10Z,13Z,16Z,19Z)/0:0); NAD; NADH; PA(22:6(4Z,7Z,10Z,13Z,16Z,19Z)/16:0); PG(22:6(4Z,7Z,10Z,13Z,16Z,19Z)/16:0); PGP(22:6(4Z,7Z,10Z,13Z,16Z,19Z)/16:0); Palmityl-CoA; Phosphate; Pyrophosphate; Water